One subsystem of allOutput (diCenzo-GC/S_meliloti_pSymA_swapping), a genome-scale metabolic model of an organism or community that the file does not name: 17 reactions and 17 genes.
The model file names no subsystems; reactions are grouped by the subsystem or pathway that their identifiers have in BiGG, VMH, KEGG or MetaCyc, so a group may be only a fragment of its pathway.

reaction | equation | compartment | EC | gene rule | PMID
S-Adenosyl-L-homocysteine homocysteinylribohydrolase | H2O + S-Adenosyl-homocysteine <=> Adenine + S-Ribosylhomocysteine | cytosol | 3.2.2.9 | smc00395 and smc00395 | -
Methylthioadenosine methylthioribohydrolase | H2O + 5-Methylthioadenosine <=> Adenine + 5-Methylthio-D-ribose | cytosol | 3.2.2.16, 3.2.2.9 | smc00395 and smc00395 | -
ATP:S5-methyl-5-thio-D-ribose 1-phosphotransferase | ATP + 5-Methylthio-D-ribose <=> ADP + methylthioribose-1-phosphate | cytosol | 2.7.1.100 | smb20623 | -
5-Methylthio-5-deoxy-D-ribose-1-phosphate ketol-isomerase | methylthioribose-1-phosphate <=> methylthioribulose-1-phosphate | cytosol | 5.3.1.23 | smb20624 | -
Succinyl-CoA:L-homoserine O-succinyltransferase | L-Homoserine + Succinyl-CoA => CoA + O-Succinyl-L-homoserine | cytosol | 2.3.1.46 | smc03797 | -
O-Succinyl-L-homoserine succinate-lyase (adding cysteine) | H2O + O-Succinyl-L-homoserine => H+ + Succinate + NH3 + 2-Oxobutyrate | cytosol | 2.5.1.48, 4.3.1.- | smc02595 or smc01976 or smc01666 | -
O-Succinyl-L-homoserine succinate-lyase (adding cysteine) | H2S + O-Succinyl-L-homoserine => H+ + Homocysteine + Succinate | cytosol | 2.5.1.-, 2.5.1.48 | smc02217 or smc01809 | -
5-Methyltetrahydrofolate:L-homocysteine S-methyltransferase | Homocysteine + 5-Methyltetrahydrofolate <=> L-Methionine + Tetrahydrofolate | cytosol | 2.1.1.13 | smc03112 | -
ATP:L-methione S-adenosyltransferase | ATP + H2O + L-Methionine => PPi + Phosphate + S-Adenosyl-L-methionine | cytosol | 2.5.1.6 | smc01109 | -
L-methionine:oxidized-thioredoxin S-oxidoreductase | H2O + trdox + L-Methionine <=> trdrd + L-Methionine S-oxide | cytosol | 1.8.4.13, 1.8.4.14 | smc02885 or sma1896 | -
O-Acetyl-L-homoserine acetate-lyase (adding methanethiol) | O-Acetyl-L-homoserine + H2S2O3 + trdrd => Acetate + trdox + Homocysteine + Sulfite | cytosol | - | smc02217 or smc01809 | -
O-Acetyl-L-homoserine succinate-lyase (adding cysteine) | O-Acetyl-L-homoserine + L-Cysteine <=> Acetate + Cystathionine | cytosol | 2.5.1.48 | smc02595 or smc01976 or smc01666 | -
S-Adenosyl-L-homocysteine hydrolase | H2O + S-Adenosyl-homocysteine <=> Homocysteine + Adenosine | cytosol | 3.3.1.1 | smc02755 | -
serine O-acetyltransferase | Acetyl-CoA + L-Serine => CoA + O-Acetyl-L-serine | cytosol | 2.3.1.30 | smc02113 | -
O3-Acetyl-L-serine acetate-lyase (adding hydrogen sulfide) | H2S + O-Acetyl-L-serine => H+ + Acetate + L-Cysteine | cytosol | 2.5.1.47, 2.5.1.65 | smc00421 | -
L-Cysteine L-homocysteine-lyase (deaminating) | H2O + L-Cysteine => H2S + Pyruvate + NH3 | cytosol | 4.1.99.1, 4.4.1.1, 4.4.1.28 | smc02117 | -
O-Acetyl-L-homoserine acetate-lyase (adding methanethiol) | O-Acetyl-L-homoserine + H2S => H+ + Acetate + Homocysteine | cytosol | 2.5.1.49, 4.2.99.10 | smc02217 or smc01809 | -

Genes: smc02217, smc01809, smc02595, smc01976, smc01666, smc00421, smc00395, smc03112, smb20623, smc03797, smb20624, smc02113, smc02117, smc01109, smc02755, smc02885, sma1896

Subsystem: Cysteine and methionine metabolism